Model Exported from COBRA Toolbox (emilpaulitz/PCM): fatty acid synthesis
Organism: Arabidopsis thaliana
50 reactions and 38 genes.

1. A-CoA carboxylase, EC 6.4.1.2
   Adenosine 5-triphosphate + [FA0705] CoA 2:0 [Acetyl coenzyme A] + Bicarbonate -> Adenosine 5-diphosphate + Orthophosphate + H+, proton + [FA0705] CoA 3:1;O2 [Malonyl-Coenzyme A]  (chloroplast)
   Genes: (accD [AtCg00500] and CAC3 [At2g38040] and BCCP2 [At5g15530] and CAC2 [At5g35360]) or (accD [AtCg00500] and CAC3 [At2g38040] and CAC1 [At5g16390] and CAC2 [At5g35360])
   Rhea 11308, 11309; KEGG R00742; MetaNetX MNXR190515

2. enoyl-(acyl carrier protein) reductase, EC 1.3.1.9
   Nicotinamide adenine dinucleotide - reduced + H+, proton + [FA0706] 4:1(2E)-acp [But-2-enoyl-(acyl-carrier-protein)] -> Nicotinamide adenine dinucleotide + [FA0706] 4:0-acp [Butyryl-(acyl-carrier-protein)]  (chloroplast)
   Genes: MOD1 [At2g05990]
   KEGG R04429; MetaNetX MNXR148725

3. ketoacyl-(ACP) synthase I, EC 2.3.1.41
   H+, proton + Malonyl-acyl-carrier-protein + [FA0706] 4:0-acp [Butyryl-(acyl-carrier-protein)] -> CO2, carbon dioxide + holo-[acyl-carrier-protein] + [FA0706] 6:1;O-acp [3-Oxohexanoyl-(acyl-carrier-protein)]  (chloroplast)
   Genes: KASI [At5g46290]
   Evidence: PMID 21081696
   KEGG R04952; MetaNetX MNXR149050

4. malonyl-CoA:[acyl-carrier-protein] S-malonyltransferase, EC 2.3.1.39, 2.3.1.85, 2.3.1.86, 2.3.1.-
   [FA0705] CoA 3:1;O2 [Malonyl-Coenzyme A] + holo-[acyl-carrier-protein] <-> Coenzyme A + Malonyl-acyl-carrier-protein  (chloroplast)
   Genes: EMB3147 [At2g30200]
   KEGG R01626; MetaNetX MNXR145555

5. ketoacyl-(ACP) synthase I, EC 2.3.1.41
   H+, proton + Malonyl-acyl-carrier-protein + [FA0706] 6:0-acp [Hexanoyl-(acyl-carrier-protein)] -> CO2, carbon dioxide + holo-[acyl-carrier-protein] + [FA0706] 8:1;O-acp [3-Oxooctanoyl-(acyl-carrier-protein)]  (chloroplast)
   Genes: KASI [At5g46290]
   Evidence: PMID 21081696
   KEGG R04957; MetaNetX MNXR149060

6. decanoyl-[acyl-carrier protein] hydrolase, EC 3.1.2.21
   H2O, water + [FA0706] 10:0-acp [Decanoyl-(acyl-carrier-protein)] <-> H+, proton + holo-[acyl-carrier-protein] + Decanoic acid  (chloroplast)
   KEGG R08158; MetaNetX MNXR150154

7. enoyl-(acyl carrier protein) reductase, EC 1.3.1.9
   Nicotinamide adenine dinucleotide - reduced + H+, proton + [FA0706] 6:1(2E)-acp [trans-Hex-2-enoyl-(acyl-carrier-protein)] -> Nicotinamide adenine dinucleotide + [FA0706] 6:0-acp [Hexanoyl-(acyl-carrier-protein)]  (chloroplast)
   Genes: MOD1 [At2g05990]
   KEGG R04955; MetaNetX MNXR149054

8. enoyl-(acyl carrier protein) reductase, EC 1.3.1.9
   Nicotinamide adenine dinucleotide - reduced + H+, proton + [FA0706] 8:1(2E)-acp [trans-Oct-2-enoyl-(acyl-carrier-protein)] -> Nicotinamide adenine dinucleotide + [FA0706] 8:0-acp [Octanoyl-(acyl-carrier-protein)]  (chloroplast)
   Genes: MOD1 [At2g05990]
   KEGG R04958; MetaNetX MNXR149064

9. ketoacyl-(ACP) synthase I, EC 2.3.1.41
   H+, proton + Malonyl-acyl-carrier-protein + [FA0706] 8:0-acp [Octanoyl-(acyl-carrier-protein)] -> CO2, carbon dioxide + holo-[acyl-carrier-protein] + [FA0706] 10:1;O-acp [3-Oxodecanoyl-(acyl-carrier-protein)]  (chloroplast)
   Genes: KASI [At5g46290]
   Evidence: PMID 21081696
   KEGG R04960; MetaNetX MNXR149070

10. dodecanoyl-[acyl-carrier-protein] hydrolase, EC 3.1.2.21
   H2O, water + [FA0706] 12:0-acp [Lauroyl-(acyl-carrier-protein)] <-> H+, proton + holo-[acyl-carrier-protein] + Dodecanoic acid  (chloroplast)
   Genes: FaTA [At3g25110] or AT4G13050 [At4g13050]
   KEGG R04014; MetaNetX MNXR148504

11. enoyl-(acyl carrier protein) reductase, EC 1.3.1.9
   Nicotinamide adenine dinucleotide - reduced + H+, proton + [FA0706] 10:1(2E)-acp [10:1(2E)-acp [trans-Dec-2-enoyl-(acyl-carrier-protein)]] -> Nicotinamide adenine dinucleotide + [FA0706] 10:0-acp [Decanoyl-(acyl-carrier-protein)]  (chloroplast)
   Genes: MOD1 [At2g05990]
   KEGG R04961; MetaNetX MNXR149074

12. ketoacyl-(ACP) synthase I, EC 2.3.1.41
   H+, proton + Malonyl-acyl-carrier-protein + [FA0706] 10:0-acp [Decanoyl-(acyl-carrier-protein)] -> CO2, carbon dioxide + holo-[acyl-carrier-protein] + [FA0706] 12:1;O-acp [3-Oxododecanoyl-(acyl-carrier-protein)]  (chloroplast)
   Genes: KASI [At5g46290]
   Evidence: PMID 21081696
   KEGG R04963; MetaNetX MNXR149078

13. octanoyl-[acyl-carrier protein] hydrolase, EC 3.1.2.21
   H2O, water + [FA0706] 8:0-acp [Octanoyl-(acyl-carrier-protein)] <-> holo-[acyl-carrier-protein] + Octanoic acid  (chloroplast)
   KEGG R08157; MetaNetX MNXR150152

14. 3-oxoacyl-(acyl-carrier-protein) reductase, EC 1.1.1.100
   Nicotinamide adenine dinucleotide phosphate - reduced + H+, proton + [FA0706] 12:1;O-acp [3-Oxododecanoyl-(acyl-carrier-protein)] -> Nicotinamide adenine dinucleotide phosphate + [FA0706] 12:0;O-acp [(R)-3-Hydroxydodecanoyl-(acyl-carrier-protein)]  (chloroplast)
   Genes: AT1G10310 [At1g10310] or AT1G24360 [At1g24360] or AT1G54870 [At1g54870] or AT1G62610 [At1g62610] or AT1G63380 [At1g63380] or AT2G17845 [At2g17845] or AT3G03980 [At3g03980] or AT3G04000 [At3g04000] or AT3G46170 [At3g46170] or AT3G55290 [At3g55290] or AT3G55310 [At3g55310] or AT5G18210 [At5g18210]
   KEGG R04964; MetaNetX MNXR152658

15. 3-hydroxyacyl-(acyl-carrier-protein) dehydratase, EC 4.2.1.59
   [FA0706] 12:0;O-acp [(R)-3-Hydroxydodecanoyl-(acyl-carrier-protein)] -> H2O, water + [FA0706] 12:1(2E)-acp [trans-Dodec-2-enoyl-(acyl-carrier-protein)]  (chloroplast)
   Genes: AT2G22230 [At2g22230] or AT5G10160 [At5g10160]
   Evidence: PMID 19101548
   KEGG R04965; MetaNetX MNXR152621

16. acyl-ACP Thioesterase, EC 3.1.2.14
   H2O, water + [FA0706] 16:0-acp [Hexadecanoyl-[acyl-carrier-protein]] -> H+, proton + holo-[acyl-carrier-protein] + [FA0101] FA 16:0  (chloroplast)
   Genes: FATB [At1g08510] or FaTA [At3g25110] or AT4G13050 [At4g13050]
   Evidence: PMID 12061798
   KEGG R01706; MetaNetX MNXR147397

17. enoyl-(acyl carrier protein) reductase, EC 1.3.1.9
   Nicotinamide adenine dinucleotide - reduced + H+, proton + [FA0706] 12:1(2E)-acp [trans-Dodec-2-enoyl-(acyl-carrier-protein)] -> Nicotinamide adenine dinucleotide + [FA0706] 12:0-acp [Lauroyl-(acyl-carrier-protein)]  (chloroplast)
   Genes: MOD1 [At2g05990]
   KEGG R04724; MetaNetX MNXR148942

18. ketoacyl-(ACP) synthase I, EC 2.3.1.41
   H+, proton + Malonyl-acyl-carrier-protein + [FA0706] 12:0-acp [Lauroyl-(acyl-carrier-protein)] -> CO2, carbon dioxide + holo-[acyl-carrier-protein] + [FA0706] 14:1;O-acp [3-Oxotetradecanoyl-(acyl-carrier-protein)]  (chloroplast)
   Genes: KASI [At5g46290]
   Evidence: PMID 21081696
   KEGG R04726; MetaNetX MNXR148950

19. 3-oxoacyl-(acyl-carrier-protein) reductase, EC 1.1.1.100
   Nicotinamide adenine dinucleotide phosphate - reduced + H+, proton + [FA0706] 14:1;O-acp [3-Oxotetradecanoyl-(acyl-carrier-protein)] -> Nicotinamide adenine dinucleotide phosphate + [FA0706] 14:0;O-acp [(3R)-3-Hydroxytetradecanoyl-(acyl-carrier-protein)]  (chloroplast)
   Genes: AT1G10310 [At1g10310] or AT1G24360 [At1g24360] or AT1G54870 [At1g54870] or AT1G62610 [At1g62610] or AT1G63380 [At1g63380] or AT2G17845 [At2g17845] or AT3G03980 [At3g03980] or AT3G04000 [At3g04000] or AT3G46170 [At3g46170] or AT3G55290 [At3g55290] or AT3G55310 [At3g55310] or AT5G18210 [At5g18210]
   KEGG R04566; MetaNetX MNXR152661

20. 3-hydroxyacyl-(acyl-carrier-protein) dehydratase, EC 4.2.1.59
   [FA0706] 14:0;O-acp [(3R)-3-Hydroxytetradecanoyl-(acyl-carrier-protein)] -> H2O, water + [FA0706] 14:1(2E)-acp [trans-Tetradec-2-enoyl-(acyl-carrier-protein)]  (chloroplast)
   Genes: AT2G22230 [At2g22230] or AT5G10160 [At5g10160]
   Evidence: PMID 19101548
   KEGG R04568; MetaNetX MNXR152624

21. acyl-ACP Thioesterase, EC 3.1.2.14
   H2O, water + [FA0706] 18:0-acp [Stearoyl-(acyl-carrier-protein)] -> H+, proton + holo-[acyl-carrier-protein] + [FA0101] FA 18:0  (chloroplast)
   Genes: FATB [At1g08510] or FaTA [At3g25110] or AT4G13050 [At4g13050]
   Evidence: PMID 12061798
   KEGG R08163; MetaNetX MNXR150164

22. enoyl-(acyl carrier protein) reductase, EC 1.3.1.9
   Nicotinamide adenine dinucleotide - reduced + H+, proton + [FA0706] 14:1(2E)-acp [trans-Tetradec-2-enoyl-(acyl-carrier-protein)] -> Nicotinamide adenine dinucleotide + [FA0706] 14:0-acp [Tetradecanoyl-(acyl-carrier-protein)]  (chloroplast)
   Genes: MOD1 [At2g05990]
   KEGG R04966; MetaNetX MNXR149082

23. ketoacyl-(ACP) synthase I, EC 2.3.1.41
   H+, proton + Malonyl-acyl-carrier-protein + [FA0706] 14:0-acp [Tetradecanoyl-(acyl-carrier-protein)] -> CO2, carbon dioxide + holo-[acyl-carrier-protein] + [FA0706] 16:1;O-acp [3-Oxohexadecanoyl-(acyl-carrier-protein)]  (chloroplast)
   Genes: KASI [At5g46290]
   Evidence: PMID 21081696
   KEGG R04968; MetaNetX MNXR149088

24. 3-oxoacyl-(acyl-carrier-protein) reductase, EC 1.1.1.100
   Nicotinamide adenine dinucleotide phosphate - reduced + H+, proton + [FA0706] 16:1;O-acp [3-Oxohexadecanoyl-(acyl-carrier-protein)] -> Nicotinamide adenine dinucleotide phosphate + [FA0706] 16:0;O-acp [(3R)-3-Hydroxypalmitoyl-(acyl-carrier-protein)]  (chloroplast)
   Genes: AT1G10310 [At1g10310] or AT1G24360 [At1g24360] or AT1G54870 [At1g54870] or AT1G62610 [At1g62610] or AT1G63380 [At1g63380] or AT2G17845 [At2g17845] or AT3G03980 [At3g03980] or AT3G04000 [At3g04000] or AT3G46170 [At3g46170] or AT3G55290 [At3g55290] or AT3G55310 [At3g55310] or AT5G18210 [At5g18210]
   KEGG R04543; MetaNetX MNXR152665

25. 3-hydroxyacyl-(acyl-carrier-protein) dehydratase, EC 4.2.1.59
   [FA0706] 16:0;O-acp [(3R)-3-Hydroxypalmitoyl-(acyl-carrier-protein)] -> H2O, water + [FA0706] 16:1(2E)-acp [trans-Hexadec-2-enoyl-(acyl-carrier-protein)]  (chloroplast)
   Genes: AT2G22230 [At2g22230] or AT5G10160 [At5g10160]
   Evidence: PMID 19101548
   KEGG R04544; MetaNetX MNXR152628

26. acyl-ACP Thioesterase, EC 3.1.2.14
   H2O, water + [FA0706] 18:1(9Z)-acp [Oleoyl-(acyl-carrier-protein)] -> H+, proton + holo-[acyl-carrier-protein] + [FA0101] FA 18:1(9Z)  (chloroplast)
   Genes: FATB [At1g08510] or FaTA [At3g25110] or AT4G13050 [At4g13050]
   Evidence: PMID 12061798
   KEGG R02814; MetaNetX MNXR147849

27. enoyl-(acyl carrier protein) reductase, EC 1.3.1.9
   Nicotinamide adenine dinucleotide - reduced + H+, proton + [FA0706] 16:1(2E)-acp [trans-Hexadec-2-enoyl-(acyl-carrier-protein)] -> Nicotinamide adenine dinucleotide + [FA0706] 16:0-acp [Hexadecanoyl-[acyl-carrier-protein]]  (chloroplast)
   Genes: MOD1 [At2g05990]
   KEGG R04969; MetaNetX MNXR149092

28. ketoacyl-(ACP) synthase II, EC 2.3.1.179
   H+, proton + Malonyl-acyl-carrier-protein + [FA0706] 16:0-acp [Hexadecanoyl-[acyl-carrier-protein]] -> CO2, carbon dioxide + holo-[acyl-carrier-protein] + [FA0706] 18:1;O-acp [3-Oxostearoyl-(acyl-carrier-protein)]  (chloroplast)
   Genes: FAB1 [At1g74960]
   KEGG R07762; MetaNetX MNXR150058

29. 3-oxoacyl-(acyl-carrier-protein) reductase, EC 1.1.1.100
   Nicotinamide adenine dinucleotide phosphate - reduced + H+, proton + [FA0706] 18:1;O-acp [3-Oxostearoyl-(acyl-carrier-protein)] -> Nicotinamide adenine dinucleotide phosphate + [FA0706] 18:0;O-acp [(R)-3-Hydroxyoctadecanoyl-(acyl-carrier-protein)]  (chloroplast)
   Genes: AT1G10310 [At1g10310] or AT1G24360 [At1g24360] or AT1G54870 [At1g54870] or AT1G62610 [At1g62610] or AT1G63380 [At1g63380] or AT2G17845 [At2g17845] or AT3G03980 [At3g03980] or AT3G04000 [At3g04000] or AT3G46170 [At3g46170] or AT3G55290 [At3g55290] or AT3G55310 [At3g55310] or AT5G18210 [At5g18210]
   KEGG R07763; MetaNetX MNXR111352

30. 3-hydroxyacyl-(acyl-carrier-protein) dehydratase, EC 4.2.1.59
   [FA0706] 18:0;O-acp [(R)-3-Hydroxyoctadecanoyl-(acyl-carrier-protein)] -> H2O, water + [FA0706] 18:1(2E)-acp [trans-Octadec-2-enoyl-(acyl-carrier-protein)]  (chloroplast)
   Genes: AT2G22230 [At2g22230] or AT5G10160 [At5g10160]
   Evidence: PMID 19101548
   KEGG R10208; MetaNetX MNXR150777

31. tetradecanoyl-[acyl-carrier protein] hydrolase, EC 3.1.2.14
   H2O, water + [FA0706] 14:0-acp [Tetradecanoyl-(acyl-carrier-protein)] -> holo-[acyl-carrier-protein] + Tetradecanoic acid  (chloroplast)
   Genes: FaTA [At3g25110] or AT4G13050 [At4g13050]
   KEGG R08159; MetaNetX MNXR150156
   Note: Imported from aragem model, gpr from Uniprot

32. enoyl-(acyl carrier protein) reductase, EC 1.3.1.9
   Nicotinamide adenine dinucleotide - reduced + H+, proton + [FA0706] 18:1(2E)-acp [trans-Octadec-2-enoyl-(acyl-carrier-protein)] -> Nicotinamide adenine dinucleotide + [FA0706] 18:0-acp [Stearoyl-(acyl-carrier-protein)]  (chloroplast)
   Genes: MOD1 [At2g05990]
   KEGG R07765; MetaNetX MNXR150062

33. stearoyl-(acyl-carrier-protein) 9-desaturase, EC 1.14.19.2
   O2, oxygen + 2 H+, proton + 2 Reduced ferredoxin + [FA0706] 18:0-acp [Stearoyl-(acyl-carrier-protein)] -> 2 H2O, water + 2 Oxidized ferredoxin + [FA0706] 18:1(9Z)-acp [Oleoyl-(acyl-carrier-protein)]  (chloroplast)
   Genes: FTM1 [At1g43800] or SSI2 [At2g43710] or AT3G02610 [At3g02610] or AT3G02620 [At3g02620] or AT3G02630 [At3g02630] or AT5G16230 [At5g16230] or AT5G16240 [At5g16240]
   Evidence: PMID 17072561
   KEGG R03370; MetaNetX MNXR148126

34. 3-oxoacyl-(acyl-carrier-protein) reductase, EC 1.1.1.100
   Nicotinamide adenine dinucleotide phosphate - reduced + H+, proton + [FA0706] 4:0-acp [Acetoacetyl-(acyl-carrier-protein)] -> Nicotinamide adenine dinucleotide phosphate + [FA0706] 4:0;3OH-acp [(3R)-3-Hydroxybutanoyl-(acyl-carrier-protein)]  (chloroplast)
   Genes: AT1G10310 [At1g10310] or AT1G24360 [At1g24360] or AT1G54870 [At1g54870] or AT1G62610 [At1g62610] or AT1G63380 [At1g63380] or AT2G17845 [At2g17845] or AT3G03980 [At3g03980] or AT3G04000 [At3g04000] or AT3G46170 [At3g46170] or AT3G55290 [At3g55290] or AT3G55310 [At3g55310] or AT5G18210 [At5g18210]
   KEGG R04533; MetaNetX MNXR152672

35. 3-hydroxyacyl-(acyl-carrier-protein) dehydratase, EC 4.2.1.59
   [FA0706] 4:0;3OH-acp [(3R)-3-Hydroxybutanoyl-(acyl-carrier-protein)] -> H2O, water + [FA0706] 4:1(2E)-acp [But-2-enoyl-(acyl-carrier-protein)]  (chloroplast)
   Genes: AT2G22230 [At2g22230] or AT5G10160 [At5g10160]
   Evidence: PMID 19101548
   KEGG R04428; MetaNetX MNXR152635

36. 3-oxoacyl-(acyl-carrier-protein) reductase, EC 1.1.1.100
   Nicotinamide adenine dinucleotide phosphate - reduced + H+, proton + [FA0706] 6:1;O-acp [3-Oxohexanoyl-(acyl-carrier-protein)] -> Nicotinamide adenine dinucleotide phosphate + [FA0706] 6:0;O-acp [(R)-3-Hydroxyhexanoyl-(acyl-carrier-protein)]  (chloroplast)
   Genes: AT1G10310 [At1g10310] or AT1G24360 [At1g24360] or AT1G54870 [At1g54870] or AT1G62610 [At1g62610] or AT1G63380 [At1g63380] or AT2G17845 [At2g17845] or AT3G03980 [At3g03980] or AT3G04000 [At3g04000] or AT3G46170 [At3g46170] or AT3G55290 [At3g55290] or AT3G55310 [At3g55310] or AT5G18210 [At5g18210]
   KEGG R04953; MetaNetX MNXR152675

37. 3-hydroxyacyl-(acyl-carrier-protein) dehydratase, EC 4.2.1.59
   [FA0706] 6:0;O-acp [(R)-3-Hydroxyhexanoyl-(acyl-carrier-protein)] -> H2O, water + [FA0706] 6:1(2E)-acp [trans-Hex-2-enoyl-(acyl-carrier-protein)]  (chloroplast)
   Genes: AT2G22230 [At2g22230] or AT5G10160 [At5g10160]
   Evidence: PMID 19101548
   KEGG R04954; MetaNetX MNXR152637

38. 3-oxoacyl-(acyl-carrier-protein) reductase, EC 1.1.1.100
   Nicotinamide adenine dinucleotide phosphate - reduced + H+, proton + [FA0706] 8:1;O-acp [3-Oxooctanoyl-(acyl-carrier-protein)] -> Nicotinamide adenine dinucleotide phosphate + [FA0706] 8:1;O-acp [(3R)-3-Hydroxyoctanoyl-(acyl-carrier-protein)]  (chloroplast)
   Genes: AT1G10310 [At1g10310] or AT1G24360 [At1g24360] or AT1G54870 [At1g54870] or AT1G62610 [At1g62610] or AT1G63380 [At1g63380] or AT2G17845 [At2g17845] or AT3G03980 [At3g03980] or AT3G04000 [At3g04000] or AT3G46170 [At3g46170] or AT3G55290 [At3g55290] or AT3G55310 [At3g55310] or AT5G18210 [At5g18210]
   KEGG R04536; MetaNetX MNXR152678

39. 3-hydroxyacyl-(acyl-carrier-protein) dehydratase, EC 4.2.1.59
   [FA0706] 8:1;O-acp [(3R)-3-Hydroxyoctanoyl-(acyl-carrier-protein)] -> H2O, water + [FA0706] 8:1(2E)-acp [trans-Oct-2-enoyl-(acyl-carrier-protein)]  (chloroplast)
   Genes: AT2G22230 [At2g22230] or AT5G10160 [At5g10160]
   Evidence: PMID 19101548
   KEGG R04537; MetaNetX MNXR152640

40. 3-oxoacyl-(acyl-carrier-protein) reductase, EC 1.1.1.100
   Nicotinamide adenine dinucleotide phosphate - reduced + H+, proton + [FA0706] 10:1;O-acp [3-Oxodecanoyl-(acyl-carrier-protein)] -> Nicotinamide adenine dinucleotide phosphate + [FA0706] 10:0;O-acp [(R)-3-Hydroxydecanoyl-(acyl-carrier-protein)]  (chloroplast)
   Genes: AT1G10310 [At1g10310] or AT1G24360 [At1g24360] or AT1G54870 [At1g54870] or AT1G62610 [At1g62610] or AT1G63380 [At1g63380] or AT2G17845 [At2g17845] or AT3G03980 [At3g03980] or AT3G04000 [At3g04000] or AT3G46170 [At3g46170] or AT3G55290 [At3g55290] or AT3G55310 [At3g55310] or AT5G18210 [At5g18210]
   KEGG R04534; MetaNetX MNXR152654

41. 3-hydroxyacyl-(acyl-carrier-protein) dehydratase, EC 4.2.1.59
   [FA0706] 10:0;O-acp [(R)-3-Hydroxydecanoyl-(acyl-carrier-protein)] -> H2O, water + [FA0706] 10:1(2E)-acp [10:1(2E)-acp [trans-Dec-2-enoyl-(acyl-carrier-protein)]]  (chloroplast)
   Genes: AT2G22230 [At2g22230] or AT5G10160 [At5g10160]
   Evidence: PMID 19101548
   KEGG R04535; MetaNetX MNXR152618

42. ketoacyl-(ACP) synthase III, EC 2.3.1.180
   [FA0705] CoA 2:0 [Acetyl coenzyme A] + H+, proton + Malonyl-acyl-carrier-protein -> Coenzyme A + CO2, carbon dioxide + [FA0706] 4:0-acp [Acetoacetyl-(acyl-carrier-protein)]  (chloroplast)
   Genes: SERAT2;1 [At1g55920] or KAS III [At1g62640]
   Evidence: PMID 20547590
   KEGG R10707; MetaNetX MNXR189686

43. long chain fatty acyl-CoA synthetase, EC 6.2.1.3
   Adenosine 5-triphosphate [chloroplast] + Coenzyme A [chloroplast] + [FA0101] FA 16:0 [outerChloroplastEnvelopeMembrane] -> Diphosphate, Pyrophosphate [chloroplast] + Adenosine 5-monophosphate [chloroplast] + [FA0705] CoA 16:0 [Palmitoyl-CoA] [outerChloroplastEnvelopeMembrane]
   Genes: LACS9 [At1g77590] or LACS8 [At2g04350] or AAE16 [At3g23790]
   Rhea 30751, 30752; KEGG R01280; MetaNetX MNXR191008

44. long chain fatty acyl-CoA synthetase, EC 6.2.1.3
   Adenosine 5-triphosphate [chloroplast] + Coenzyme A [chloroplast] + [FA0101] FA 18:0 [outerChloroplastEnvelopeMembrane] -> Diphosphate, Pyrophosphate [chloroplast] + Adenosine 5-monophosphate [chloroplast] + [FA0705] CoA 18:0 [Stearoyl-CoA] [outerChloroplastEnvelopeMembrane]
   Genes: LACS9 [At1g77590] or LACS8 [At2g04350] or AAE16 [At3g23790]
   KEGG R00390; MetaNetX MNXR146918

45. long chain fatty acyl-CoA synthetase, EC 6.2.1.3
   Adenosine 5-triphosphate [chloroplast] + Coenzyme A [chloroplast] + [FA0101] FA 18:1(9Z) [outerChloroplastEnvelopeMembrane] -> Diphosphate, Pyrophosphate [chloroplast] + Adenosine 5-monophosphate [chloroplast] + [FA0705] CoA 18:1(9Z) [Oleoyl-CoA] [outerChloroplastEnvelopeMembrane]
   Genes: LACS9 [At1g77590] or LACS8 [At2g04350] or AAE16 [At3g23790]
   KEGG R00390; MetaNetX MNXR146918

46. long chain fatty acyl-CoA synthetase, EC 6.2.1.3
   Adenosine 5-triphosphate [chloroplast] + Coenzyme A [chloroplast] + [FA0101] FA 16:1(7Z) [chloroplastMembrane] -> Diphosphate, Pyrophosphate [chloroplast] + Adenosine 5-monophosphate [chloroplast] + [FA0705] CoA 16:1(7Z) [cis-hexadec-7-enoyl-CoA] [chloroplastMembrane]
   Genes: LACS9 [At1g77590] or LACS8 [At2g04350] or AAE16 [At3g23790]
   Rhea 30751, 30752; KEGG R01280; MetaNetX MNXR191008

47. long chain fatty acyl-CoA synthetase, EC 6.2.1.3
   Adenosine 5-triphosphate [chloroplast] + Coenzyme A [chloroplast] + [FA0101] FA 16:2(7Z,10Z) [chloroplastMembrane] -> Diphosphate, Pyrophosphate [chloroplast] + Adenosine 5-monophosphate [chloroplast] + [FA0705] CoA 16:2(7Z,10Z) [(7Z,10Z)-Hexadecadienoyl-CoA] [chloroplastMembrane]
   Genes: LACS9 [At1g77590] or LACS8 [At2g04350] or AAE16 [At3g23790]
   Rhea 30751, 30752; KEGG R01280; MetaNetX MNXR191008

48. long chain fatty acyl-CoA synthetase, EC 6.2.1.3
   Adenosine 5-triphosphate [chloroplast] + Coenzyme A [chloroplast] + [FA0101] FA 16:3(7Z,10Z,13Z) [chloroplastMembrane] -> Diphosphate, Pyrophosphate [chloroplast] + Adenosine 5-monophosphate [chloroplast] + [FA0705] CoA 16:3(7Z,10Z,13Z) [(7Z,10Z,13Z)-Hexadecatrienoyl-CoA] [chloroplastMembrane]
   Genes: LACS9 [At1g77590] or LACS8 [At2g04350] or AAE16 [At3g23790]
   Rhea 30751, 30752; KEGG R01280; MetaNetX MNXR191008

49. long chain fatty acyl-CoA synthetase, EC 6.2.1.3
   Adenosine 5-triphosphate [chloroplast] + Coenzyme A [chloroplast] + [FA0101] FA 18:2(9Z,12Z) [chloroplastMembrane] -> Diphosphate, Pyrophosphate [chloroplast] + Adenosine 5-monophosphate [chloroplast] + [FA0705] CoA 18:2(9Z,12Z) [Linoleoyl-CoA] [chloroplastMembrane]
   Genes: LACS9 [At1g77590] or LACS8 [At2g04350] or AAE16 [At3g23790]
   KEGG R00390; MetaNetX MNXR146918

50. long chain fatty acyl-CoA synthetase, EC 6.2.1.3
   Adenosine 5-triphosphate [chloroplast] + Coenzyme A [chloroplast] + [FA0101] FA 18:3(9Z,12Z,15Z) [chloroplastMembrane] -> Diphosphate, Pyrophosphate [chloroplast] + Adenosine 5-monophosphate [chloroplast] + [FA0705] CoA 18:3(9Z,12Z,15Z) [Linolenoyl-CoA] [chloroplastMembrane]
   Genes: LACS9 [At1g77590] or LACS8 [At2g04350] or AAE16 [At3g23790]
   KEGG R00390; MetaNetX MNXR146918